Human (HanhanXioyoge/ECOMAP): Reactions with no subsystem (part 27 of 29)
Organism: Homo sapiens
5741 reactions and 1890 genes.

- VLDL -> 10385 TAG-VLDL pool + VLDL remnant in the extracellular. MAR00006 (EC 3.1.1.34, 3.1.1.23), encoded by MGLL or ABHD12 or SDC1 or ABHD6 or LPL or GPIHBP1.
- NEFA blood pool in -> 0.0048 (10Z)-heptadecenoic acid + 0.0016 (11Z,14Z)-eicosadienoic acid + 0.0016 (11Z,14Z,17Z)-eicosatrienoic acid + 0.0001 (13Z)-eicosenoic acid + 0.0001 (13Z)-octadecenoic acid + 0.0001 (13Z,16Z)-docosadienoic acid + 0.0001 (4Z,7Z,10Z,13Z,16Z)-DPA + 0.0001 (6Z,9Z)-octadecadienoic acid + 0.0001 (6Z,9Z,12Z,15Z,18Z)-TPA + 0.0001 (6Z,9Z,12Z,15Z,18Z,21Z)-THA + 0.0001 (7Z)-octadecenoic acid + 0.0001 (7Z)-tetradecenoic acid + 0.0001 (9E)-tetradecenoic acid + 0.0001 (9Z,12Z,15Z,18Z)-TTA + 0.0001 (9Z,12Z,15Z,18Z,21Z)-TPA + 0.0001 10,13,16,19-docosatetraenoic acid + 0.0001 10,13,16-docosatriynoic acid + 0.0001 12,15,18,21-tetracosatetraenoic acid + 0.0001 13,16,19-docosatrienoic acid + 0.0001 7-palmitoleic acid + 0.0001 8,11-eicosadienoic acid + 0.0001 9-eicosenoic acid + 0.0001 9-heptadecylenic acid + 0.0017 adrenic acid + 0.0137 arachidonate + 0.0007 behenic acid + 0.0005 cerotic acid + 0.0001 cis-cetoleic acid + 0.0002 cis-erucic acid + 0.0001 cis-gondoic acid + 0.0001 cis-vaccenic acid + 0.0046 DHA + 0.0025 dihomo-gamma-linolenate + 0.0019 DPA + 0.0011 eicosanoate + 0.0001 elaidate + 0.002 EPA + 0.0048 gamma-linolenate + 0.0001 heneicosanoic acid + 0.0034 lauric acid + 0.0012 lignocerate + 0.071 linoleate + 0.0005 linolenate + 0.0056 margaric acid + 0.0005 mead acid + 0.0283 myristic acid + 0.0003 nervonic acid + 0.0001 nonadecylic acid + 0.3746 oleate + 0.0001 omega-3-arachidonic acid + 0.2949 palmitate + 0.0686 palmitolate + 0.003 pentadecylic acid + 0.0001 physeteric acid + 0.1031 stearate + 0.0001 stearidonic acid + 0.0002 tricosanoic acid + 0.0001 tridecylic acid + 0.0001 ximenic acid in the extracellular. MAR00015, no gene assigned.
- SMCFA-blood-pool -> 0.125 butyrate + 0.125 decanoic acid + 0.125 heptylic acid + 0.125 hexanoic acid + 0.125 nonanoic acid + 0.125 octanoic acid + 0.125 undecylic acid + 0.125 valeric acid in the extracellular. MAR00017, no gene assigned.
- ATP + H2O -> ADP + H+ + Pi in the cytosol. ATP phosphohydrolase, no gene assigned.
- ATP [cytosol] + H2O [cytosol] + K+ [extracellular] + Na+ [cytosol] -> ADP [cytosol] + H+ [cytosol] + K+ [cytosol] + Na+ [extracellular] + Pi [cytosol]. MAR05295 (EC 3.6.3.9), encoded by (ATP1B4 and FXYD2 and ATP1A1) or (ATP1A2 and ATP1B3 and FXYD2) or (ATP1B4 and ATP1A3 and FXYD2) or (ATP1A3 and FXYD2 and ATP1B1) or (ATP1A3 and ATP1B2 and FXYD2) or (ATP1B3 and ATP1A3 and FXYD2) or (ATP1B4 and ATP1A4 and FXYD2) or (ATP1A4 and FXYD2 and ATP1B1) or (ATP1B2 and ATP1A4 and FXYD2) or (ATP1B3 and ATP1A4 and FXYD2) or (FXYD2 and ATP1B1 and ATP1A1) or (ATP1B2 and FXYD2 and ATP1A1) or (ATP1B3 and FXYD2 and ATP1A1) or (ATP1A2 and ATP1B4 and FXYD2) or (ATP1A2 and FXYD2 and ATP1B1) or (ATP1A2 and ATP1B2 and FXYD2).
- ATP [cytosol] + H2O [cytosol] + 2 K+ [extracellular] + 3 Na+ [cytosol] -> ADP [cytosol] + H+ [cytosol] + 2 K+ [cytosol] + 3 Na+ [extracellular] + Pi [cytosol]. MAR05429, encoded by (ATP1B4 and FXYD2 and ATP1A1) or (ATP1A2 and ATP1B3 and FXYD2) or (ATP1B4 and ATP1A3 and FXYD2) or (ATP1A3 and FXYD2 and ATP1B1) or (ATP1A3 and ATP1B2 and FXYD2) or (ATP1B3 and ATP1A3 and FXYD2) or (ATP1B4 and ATP1A4 and FXYD2) or (ATP1A4 and FXYD2 and ATP1B1) or (ATP1B2 and ATP1A4 and FXYD2) or (ATP1B3 and ATP1A4 and FXYD2) or (FXYD2 and ATP1B1 and ATP1A1) or (ATP1B2 and FXYD2 and ATP1A1) or (ATP1B3 and FXYD2 and ATP1A1) or (ATP1A2 and ATP1B4 and FXYD2) or (ATP1A2 and FXYD2 and ATP1B1) or (ATP1A2 and ATP1B2 and FXYD2).
- ATP [cytosol] + H2O [cytosol] + lipoic acid [extracellular] + 2 Na+ [extracellular] -> ADP [cytosol] + H+ [cytosol] + lipoic acid [cytosol] + 2 Na+ [cytosol] + Pi [cytosol]. MAR06406, encoded by SLC5A6.
- H2O + NAD+ + 2(S)-pristanal -> 2 H+ + NADH + pristanic acid in the cytosol. Aldehyde Dehydrogenase (Pristanal, NAD), encoded by ALDH3A2.
- ATP + CoA + pristanic acid -> AMP + PPi + Pristanoyl Coenzyme A in the cytosol. Fatty-Acid- Coenzyme A Ligase (EC 6.2.1.3), encoded by SLC27A2.
- 8 H2O + glycogenin -> 8 glucose + Glycogen, Structure 4 (Glycogenin-1,6-{2[1,4-Glc], [1,4-Glc]}) in the extracellular. Alpha-Amylase, Extracellular (Glygn2 -> Glygn4) (EC 3.2.1.1), encoded by (SLC7A9 and SLC3A1) or SLC3A2 or AMY1B or AMY1C or AMY1A or AMY2B or AMY2A.
- H2O + Glycogen, Structure 4 (Glycogenin-1,6-{2[1,4-Glc], [1,4-Glc]}) -> glucose + Glycogen, Structure 5 (Glycogenin-2[1,4-Glc]) in the extracellular. Oligo-1, 6-Glucosidase (Glygn4 -> Glygn5), Extracellular (EC 3.2.1.10), encoded by SI.
- CTP + H+ + phosphatidate-LD-PI pool -> PPi + CDP-diacylglycerol-LD-PI pool in the mitochondria. Phosphatidate Cytidylyltransferase (EC 2.7.7.41), encoded by CDS2 or CDS1.
- 1,2-diacylglycerol-LD-TAG pool + ATP <-> ADP + H+ + phosphatidate-LD-TAG pool in the nucleus. Diacylglycerol Phosphate Kinase (Homo Sapiens) (EC 2.7.1.107), encoded by DGKZ or DGKI.
- ATP + CoA + Phytanate <-> AMP + phytanoyl-CoA + PPi in the cytosol. Fatty-Acid- Coenzyme A Ligase (EC 6.2.1.3), encoded by SLC27A2.
- AMP + phytanoyl-CoA + PPi <-> ATP + CoA + phytanic acid in the cytosol. Phytanate:CoA ligase (AMP-forming) (EC 6.2.1.24), encoded by SLC27A2.
- ATP + CoA + butyrate -> AMP + butyryl-CoA + PPi in the mitochondria. Fatty-Acid- Coenzyme A Ligase (Butanoate), Mitochondrial (EC 6.2.1.2), encoded by ACSM1.
- (6Z,9Z)-octadecadienoyl-CoA + 5 CoA + 3 FAD + 5 H2O + 5 NAD+ -> 5 acetyl-CoA + 3 FADH2 + 5 H+ + 5 NADH + octanoyl-CoA in the mitochondria. Beta Oxidation of Fatty Acid (EC 4.2.1.74), encoded by ACADM or ACADS.
- (8Z,11Z,14Z,17Z)-eicosatetraenoyl-CoA + CoA + FAD + H2O + NAD+ -> (6Z,9Z,12Z,15Z)-octadecatetraenoyl-CoA + acetyl-CoA + FADH2 + H+ + NADH in the mitochondria. Beta Oxidation Fatty Acid (EC 4.2.1.74), encoded by ACADM or ACADS.
- (6Z,9Z,12Z,15Z)-octadecatetraenoyl-CoA + 8 CoA + 4 FAD + 8 H2O + 8 NAD+ -> 9 acetyl-CoA + 4 FADH2 + 8 H+ + 8 NADH in the mitochondria. MAR09719 (EC 4.2.1.17, 1.1.1.35, 1.1.1.211, 1.3.8.7, 1.3.8.8, 1.3.8.9, 2.3.1.16), encoded by ACAA1 or HSD17B10 or ACADVL or HADHA or ACADL or ACADM or ECHS1 or HADHB or HADH or ACAA2 or ACAD9.
- (6Z,9Z,12Z,15Z)-octadecatetraenoyl-CoA + 5 CoA + FAD + 5 H2O + 5 NAD+ -> 5 acetyl-CoA + FADH2 + 5 H+ + 5 NADH + octanoyl-CoA in the mitochondria. Beta Oxidation of Fatty Acid (EC 4.2.1.74), encoded by ACADM or ACADS.
- (6Z,9Z,12Z,15Z)-octadecatetraenoyl-CoA + CoA + FAD + H2O + NAD+ -> acetyl-CoA + FADH2 + H+ + NADH + 4,7,10,13-Hexadecatetraenoyl Coenzyme A in the mitochondria. Fatty Acid Beta Oxidation (C18:4->C16:4), Mitochondrial, encoded by ACADVL and HADHA and HADHB.
- FAD + 4,7,10,13-Hexadecatetraenoyl Coenzyme A -> FADH2 + 2,4,7,10,13-Hexadecapentaenoyl Coenzyme A in the mitochondria. Fatty Acid Beta Oxidation (C16:4->C16:5), Mitochondrial, encoded by ACADVL.
- H+ + NADPH + 2,4,7,10,13-Hexadecapentaenoyl Coenzyme A -> NADP+ + 3,7,10,13-Hexadecatetraenoyl Coenzyme A in the mitochondria. Fatty Acid Beta Oxidation (C16:5->C16:4), Mitochondrial, encoded by DECR1.
- 3,7,10,13-Hexadecatetraenoyl Coenzyme A -> 2,7,10,13-Hexadecatetraenoyl Coenzyme A in the mitochondria. Isomerization (C16:4), Mitochondrial, encoded by ECI1.
- CoA + H2O + NAD+ + 2,7,10,13-Hexadecatetraenoyl Coenzyme A -> acetyl-CoA + H+ + NADH + 5,8,11-Tetradecatrienoyl Coenzyme A in the mitochondria. Fatty Acid Beta Oxidation (C16:4->C14:3), Mitochondrial, encoded by HADHA and HADHB.
- (7Z,10Z,13Z,16Z)-docosatetraenoyl-CoA + CoA + FAD + H2O + NAD+ -> acetyl-CoA + arachidonyl-CoA + FADH2 + H+ + NADH in the mitochondria. Beta Oxidation of Long Chain Fatty Acid (EC 4.2.1.74), encoded by ACADM or ACADS.
- (4Z,7Z,10Z,13Z,16Z)-docosapentaenoyl-CoA + CoA + H2O + NAD+ + O2 -> (5Z,8Z,11Z,14Z,17Z)-eicosapentaenoyl-CoA + acetyl-CoA + H+ + H2O2 + NADH in the mitochondria. Beta Oxidation of Long Chain Fatty Acid (EC 4.2.1.74), encoded by ACADM or ACADS.
- (5Z,8Z,11Z,14Z,17Z)-eicosapentaenoyl-CoA + 9 CoA + 4 FAD + 9 H2O + 9 NAD+ -> 10 acetyl-CoA + 4 FADH2 + 9 H+ + 9 NADH in the mitochondria. MAR03428 (EC 4.2.1.17, 1.1.1.35, 1.1.1.211, 1.3.8.7, 1.3.8.8, 1.3.8.9, 2.3.1.16), encoded by ACAA1 or HSD17B10 or ACADVL or HADHA or ACADL or ACADM or ECHS1 or HADHB or HADH or ACAA2 or ACAD9.
- (5Z,8Z,11Z,14Z,17Z)-eicosapentaenoyl-CoA + CoA + H2O + NAD+ -> (6Z,9Z,12Z,15Z)-octadecatetraenoyl-CoA + acetyl-CoA + H+ + NADH in the mitochondria. Beta Oxidation of Fatty Acid (EC 4.2.1.74), encoded by ACADM or ACADS.
- (4Z,7Z,10Z,13Z,16Z,19Z)-docosahexaenoyl-CoA + CoA + H2O + NAD+ -> (5Z,8Z,11Z,14Z,17Z)-eicosapentaenoyl-CoA + acetyl-CoA + H+ + NADH in the mitochondria. Beta Oxidation of Long Chain Fatty Acid (EC 4.2.1.74), encoded by ACADM or ACADS.
- (9Z,12Z,15Z,18Z)-tetracosatetraenoyl-CoA + CoA + H2O + NAD+ + O2 -> acetyl-CoA + H+ + H2O2 + NADH + (7Z,10Z,13Z,16Z)-docosatetraenoyl-CoA in the peroxisome. Beta Oxidation of Long Chain Fatty Acid (EC 4.2.1.74), encoded by (ACAA1 and HSD17B4 and ACOX1) or (ACAA1 and EHHADH and ACOX1).
- (9Z,12Z,15Z,18Z,21Z)-tetracosapentaenoyl-CoA + CoA + H2O + NAD+ + O2 -> acetyl-CoA + H+ + H2O2 + NADH + (7Z,10Z,13Z,16Z,19Z)-docosapentaenoyl-CoA in the peroxisome. Beta Oxidation of Long Chain Fatty Acid (EC 4.2.1.74), encoded by (ACAA1 and HSD17B4 and ACOX1) or (ACAA1 and EHHADH and ACOX1).
- H+ + NADH + O2 + (7Z,10Z,13Z,16Z,19Z)-docosapentaenoyl-CoA -> (4Z,7Z,10Z,13Z,16Z,19Z)-docosahexaenoyl-CoA + 2 H2O + NAD+ in the peroxisome. Fatty Acyl Coenzyme A Desaturase (N-C22:5CoA -> N-C22:6CoA) (EC 1.14.19.1), no gene assigned.
- (6Z,9Z,12Z,15Z,18Z)-tetracosapentaenoyl-CoA + CoA + H2O + NAD+ + O2 -> (4Z,7Z,10Z,13Z,16Z)-docosapentaenoyl-CoA + acetyl-CoA + H+ + H2O2 + NADH in the peroxisome. Beta Oxidation of Long Chain Fatty Acid (EC 4.2.1.74), encoded by (ACAA1 and HSD17B4 and ACOX1) or (ACAA1 and EHHADH and ACOX1).
- (6Z,9Z,12Z,15Z,18Z,21Z)-tetracosahexaenoyl-CoA + CoA + H2O + NAD+ + O2 -> (4Z,7Z,10Z,13Z,16Z,19Z)-docosahexaenoyl-CoA + acetyl-CoA + H+ + H2O2 + NADH in the peroxisome. Beta Oxidation of Long Chain Fatty Acid (EC 4.2.1.74), encoded by (ACAA1 and HSD17B4 and ACOX1) or (ACAA1 and EHHADH and ACOX1).
- CoA + H2O + hexacosanoyl-CoA + NAD+ + O2 -> acetyl-CoA + H+ + H2O2 + NADH + tetracosanoyl-CoA in the peroxisome. Beta Oxidation of Long Chain Fatty Acid (EC 4.2.1.74), encoded by (ACAA1 and HSD17B4 and ACOX1) or (ACAA1 and EHHADH and ACOX1).
- UDP-N-acetyl-D-galactosamine + Galactosyl Glucosyl Ceramide -> GA2 + H+ + UDP in the Golgi apparatus. Beta-1, 4 N-Acetylgalactosaminyltransferase (EC 2.4.1.92), encoded by B4GALNT1.
- UDP-N-acetyl-D-galactosamine + Protein-Linked Serine Or Threonine Residue (O-Glycosylation Site) -> H+ + Tn-antigen + UDP in the Golgi apparatus. Galnac Transferase, Golgi Apparatus (EC 2.4.1.41), encoded by GALNT7 or GALNT3 or GALNT12 or GALNT8 or GALNT15 or GALNT5 or GALNT6 or GALNT1 or GALNT2 or GALNT13 or GALNT14 or GALNT10 or GALNT11 or GALNT9 or GALNT4.
- ATP + D-tagatose -> ADP + H+ + D-Tagatose 1-Phosphate in the cytosol. Ketohexokinase (D-Tagatose) (EC 2.7.1.3), encoded by KHK.
- ATP [cytosol] + H2O [cytosol] + lipoic acid [extracellular] + Na+ [extracellular] -> ADP [cytosol] + H+ [cytosol] + lipoic acid [cytosol] + Na+ [cytosol] + Pi [cytosol]. Transport of Lipoate  via Sodium Symport, encoded by SLC5A6.
- H+ + NADPH + O2 + lathosterol -> 2 H2O + NADP+ + provitamin D3 in the endoplasmic reticulum. Lathosterol Oxidase (EC 1.3.3.2), encoded by SC5D or CYP7A1.
- H+ + NADPH + provitamin D3 -> cholesterol + NADP+ in the endoplasmic reticulum. 7-Dehydrocholesterol Reductase (EC 1.3.1.21), encoded by DHCR7.
- PE-LD pool + 3 SAM -> 3 H+ + PC-LD pool + 3 SAH in the endoplasmic reticulum. Phosphatidylethanolamine N-Methyltransferase (EC 2.1.1.17), encoded by PEMT.
- H2O + PC-LD pool -> 2-lysolecithin pool + H+ + fatty acid pool in the endoplasmic reticulum. phosphatidylcholine 2-acylhydrolase (EC 3.1.1.4), encoded by PLA2G10 or PLA2G3 or PLA2G4C or PLA2G4A or PLA2G2D or PLA2G12A or PLA2G5 or PLA2G2F or PLA2G4D or PLB1 or PLA2G4F or PLA2G1B or PLAAT3 or PLA2G6 or PLA2G4E or PLA2G2A or PLA2G2E or PLA2G4B.
- H2O + PC-LD pool -> choline + H+ + phosphatidate-LD-PC pool in the endoplasmic reticulum. phosphatidylcholine phosphatidohydrolase (EC 3.1.4.4), encoded by PLD1 or PLD2.
- 3 O2 + 2 protoporphyrinogen -> 6 H2O + 2 protoporphyrin in the mitochondria. Protoporphyrinogen Oxidase, Mitochondrial (EC 1.3.3.4), encoded by PPOX.
- H+ + PS-LD pool -> CO2 + PE-LD pool in the mitochondria. Phosphatidylserine Decarboxylase (EC 4.1.1.65), encoded by PISD.
- PE-LD pool + 3 SAM -> 3 H+ + 3 SAH + PC-LD pool in the mitochondria. Phosphatidylethanolamine N-Methyltransferase (EC 2.1.1.17), encoded by PEMT.
- H2O + PC-LD pool -> choline + H+ + phosphatidate-LD-PC pool in the mitochondria. Choline Phosphatase (EC 3.1.4.4), encoded by PLD1.
- choline + FAD -> betaine_aldehyde + FADH2 in the mitochondria. MAR08441 (EC 1.1.99.1), encoded by CHDH.
- betaine_aldehyde + H2O + NAD+ -> betaine + 2 H+ + NADH in the mitochondria. p-cumic alcohol:NAD+ oxidoreductase (EC 1.2.1.8), encoded by ALDH7A1.
- H+ + NADPH + 2 farnesyl-PP -> NADP+ + 2 PPi + squalene in the endoplasmic reticulum. Squalene Synthase (EC 2.5.1.21), encoded by FDFT1.
- H+ + NADPH + O2 + squalene -> H2O + NADP+ + squalene 2,3-oxide in the endoplasmic reticulum. Squalene Epoxidase, Endoplasmic Reticular (NADP) (EC 1.14.99.7), encoded by SQLE.
- squalene 2,3-oxide -> lanosterol in the endoplasmic reticulum. Lanosterol Synthase (EC 5.4.99.7), encoded by LSS.
- 2 H+ + 3 NADPH + 3 O2 + lanosterol -> formate + 4 H2O + 3 NADP+ + 4,4-dimethyl-5alpha-cholesta-8,14,24-trien-3beta-ol in the endoplasmic reticulum. Lanosterol, NADPH:Oxygen Oxidoreductase (14-Methyl Cleaving) (EC 1.14.13.70), encoded by CYP51A1.
- H+ + NADPH + 4,4-dimethyl-5alpha-cholesta-8,14,24-trien-3beta-ol -> NADP+ + 14-demethyllanosterol in the endoplasmic reticulum. C-14 Sterol Reductase (EC 1.3.1.70), encoded by TM7SF2.
- 3 H+ + 3 NADPH + 3 O2 + 14-demethyllanosterol -> 4 H2O + 3 NADP+ + 4alpha-carboxy-4beta-methyl-5alpha-cholesta-8,24-dien-3beta-ol in the endoplasmic reticulum. C-4 Sterol Methyl Oxidase (4, 4-Dimethylzymosterol) (EC 4.2.1.17), encoded by MSMO1.
- NADP+ + 4alpha-carboxy-4beta-methyl-5alpha-cholesta-8,24-dien-3beta-ol -> CO2 + H+ + NADPH + 3-keto-4-methylzymosterol in the endoplasmic reticulum. C-3 Sterol Dehydrogenase (4-Methylzymosterol), encoded by NSDHL.
- NADP+ + O2 + 3-keto-4-methylzymosterol -> CO2 + H+ + NADPH + Zymosterol Intermediate 2 in the endoplasmic reticulum. C-4 Methyl Sterol Oxidase, encoded by NSDHL.
- H+ + NADPH + Zymosterol Intermediate 2 -> NADP+ + zymosterol in the endoplasmic reticulum. C-3 Sterol Keto Reductase (Zymosterol) (EC 4.2.1.17), encoded by HSD17B4.
- zymosterol -> 5alpha-cholesta-7,24-dien-3beta-ol in the endoplasmic reticulum. 3-Beta-Hydroxysteroid-Delta (8), Delta (7)-Isomerase (EC 5.3.3.5), encoded by EBP.
- H+ + NADPH + O2 + 5alpha-cholesta-7,24-dien-3beta-ol -> 2 H2O + NADP+ + 7-dehydrodesmosterol in the endoplasmic reticulum. Lathosterol Oxidase (EC 1.3.3.2), encoded by SC5D.
- H+ + NADPH + 7-dehydrodesmosterol -> NADP+ + desmosterol in the endoplasmic reticulum. 7-Dehydrocholesterol Reductase (EC 1.3.1.21), encoded by DHCR7.
- FADH2 + desmosterol -> cholesterol + FAD in the endoplasmic reticulum. 24-Dehydrocholesterol Reductase [Precursor] (EC 2.3.1.42), encoded by DHCR24.
- H+ + NADPH + desmosterol -> cholesterol + NADP+ in the endoplasmic reticulum. Desmosterol Reductase, encoded by DHCR24.
- NADP+ + lathosterol <-> H+ + NADPH + 5alpha-cholesta-7,24-dien-3beta-ol in the endoplasmic reticulum. Lanosterol D24-Reductase (EC 1.3.1.72), encoded by DHCR24.
- H+ + NADPH + zymosterol <-> NADP+ + cholestenol in the endoplasmic reticulum. Delta24-Sterol Reductase (EC 1.3.1.72), encoded by DHCR24.
- lathosterol <-> cholestenol in the endoplasmic reticulum. 5Alpha-Cholest-7-En-3Beta-Ol Delta7-Delta8-Isomerase (EC 5.3.3.5), encoded by EBP.
- NAD+ + O2 + 3-keto-4-methylzymosterol -> CO2 + H+ + NADH + Zymosterol Intermediate 2 in the endoplasmic reticulum. C-4 Methyl Sterol Oxidase, encoded by MSMO1 or NSDHL.
- 3 H+ + NADP+ + 3-keto-4-methylzymosterol <-> NADPH + 4alpha-methylzymosterol in the endoplasmic reticulum. Hydroxysteroid (17-Beta) Dehydrogenase 7 (EC 1.1.1.270), encoded by HSD17B7.
- 2 H2O + 4alpha-methylzymosterol -> CO2 + 6 H+ + zymosterol in the endoplasmic reticulum. Biosynthesis of Steroids Enzyme Catalyzed, no gene assigned.
- NAD+ + 4alpha-carboxy-4beta-methyl-5alpha-cholesta-8,24-dien-3beta-ol -> CO2 + H+ + NADH + 3-keto-4-methylzymosterol in the endoplasmic reticulum. C-3 Sterol Dehydrogenase (4-Methylzymosterol), encoded by NSDHL.
- H+ + NADPH + 2 O2 + 14-demethyllanosterol -> 2 H2O + NADP+ + 4alpha-carboxy-4beta-methyl-5alpha-cholesta-8,24-dien-3beta-ol in the endoplasmic reticulum. Methylsterol Monooxygenase (EC 1.14.13.72), no gene assigned.
- H+ + NADPH + presqualene-PP <-> NADP+ + PPi + squalene in the endoplasmic reticulum. Presqualene Diphosphate:Farnesyl-Diphosphate Farnesyltransferase (EC 2.5.1.21), encoded by FDFT1.
- H+ + NADPH + ubiquinone -> NADP+ + ubiquinol in the cytosol. Thioredoxin (Ubiquinone 10) Reductase (NADPH) (EC 1.8.1.9), encoded by TXNRD1.
- H+ + NADH + ubiquinone -> NAD+ + ubiquinol in the cytosol. Thioredoxin (Ubiquinone 10) Reductase (NADH) (EC 1.8.1.9), encoded by TXNRD1.
- H2O + trehalose -> 2 glucose in the cytosol. Alpha, Alpha-Trehalase (EC 3.2.1.28), encoded by TREH or PGGHG.
- 2 ATP + CO2 + H2O + NH4+ -> 2 ADP + carbamoyl-phosphate + 3 H+ + Pi in the mitochondria. Carbon-Dioxide:Ammonia Ligase (ADP-Forming, Carbamate-Phosphorylating) (EC 6.3.4.16), encoded by CPS1.
- H2O + UDP-glucose -> 2 H+ + UMP + glucose-1-phosphate in the extracellular. UDPglucose Pyrophosphohydrolase (EC 3.6.1.45), encoded by ENPP3 or ENPP1.
- 2 farnesyl-PP <-> PPi + presqualene-PP in the endoplasmic reticulum. Farnesyl-Diphosphate:Farnesyl-Diphosphate Farnesyltransferase (EC 2.5.1.21), encoded by FDFT1.
- H2O + dGTP <-> H+ + PPi + dGMP in the extracellular. 2-Deoxyguanosine 5-Triphosphate Pyrophosphohydrolase (EC 3.6.1.19), encoded by ITPA.
- H2O + dTTP <-> H+ + Pi + dTDP in the extracellular. DTTP Nucleotidohydrolase (EC 3.6.1.39), encoded by ENTPD1 or ENTPD3 or ENTPD8.
- H2O + dTDP <-> H+ + Pi + dTMP in the extracellular. DTDP Diphosphohydrolase (EC 3.6.1.5), encoded by ENTPD1 or ENTPD3 or ENTPD8.
- 3 H2O + 6-[(1S,2R)-1,2-dihydroxy-3-triphosphooxypropyl]-7,8-dihydropterin <-> dihydroneopterin + 2 H+ + 3 Pi in the extracellular. 2-Amino-4-Hydroxy-6- (Erythro-1, 2, 3-Trihydroxypropyl) Dihydropteridine Triphosphate Phosphohydrolase (Alkaline Optimum) (EC 3.1.3.1), encoded by ALPL.
- H2O + NAD+ + 3,4-dihydroxymandelaldehyde <-> 2 H+ + NADH + 3,4-dihydroxymandelate in the mitochondria. 3, 4-Dihydroxymandelaldehyde:NAD+ Oxidoreductase Tyrosine Metabolism (EC 1.2.1.5), encoded by ALDH3B1 or ALDH3A1 or ALDH3B2 or ALDH1A3.
- H2O + NADP+ + 3,4-dihydroxymandelaldehyde -> 2 H+ + NADPH + 3,4-dihydroxymandelate in the mitochondria. 3, 4-Dihydroxymandelaldehyde:NADP+ Oxidoreductase Tyrosine Metabolism (EC 1.2.1.5), encoded by ALDH3B1 or ALDH3A1 or ALDH3B2 or ALDH1A3.
- H2O + NAD+ + 3-methoxy-4-hydroxyphenylacetaldehyde <-> 2 H+ + NADH + homovanillate in the mitochondria. 3-Methoxy-4-Hydroxyphenylacetaldehyde:NAD+ Oxidoreductase Tyrosine Metabolism (EC 1.2.1.5), encoded by ALDH3B1 or ALDH3A1 or ALDH3B2 or ALDH1A3.
- H2O + NADP+ + 3-methoxy-4-hydroxyphenylacetaldehyde -> 2 H+ + NADPH + homovanillate in the mitochondria. 3-Methoxy-4-Hydroxyphenylacetaldehyde:NADP+ Oxidoreductase Tyrosine Metabolism (EC 1.2.1.5), encoded by ALDH3B1 or ALDH3A1 or ALDH3B2 or ALDH1A3.
- H2O + NAD+ + 3-methoxy-4-hydroxyphenylglycolaldehyde <-> 2 H+ + NADH + vanillylmandelate in the mitochondria. 3-Methoxy-4-Hydroxyphenylglycolaldehyde:NAD+ Oxidoreductase Tyrosine Metabolism (EC 1.2.1.5), encoded by ALDH3B1 or ALDH3A1 or ALDH3B2 or ALDH1A3.
- H2O + NADP+ + 3-methoxy-4-hydroxyphenylglycolaldehyde -> 2 H+ + NADPH + vanillylmandelate in the mitochondria. 3-Methoxy-4-Hydroxyphenylglycolaldehyde:NADP+ Oxidoreductase Tyrosine Metabolism (EC 1.2.1.5), encoded by ALDH3B1 or ALDH3A1 or ALDH3B2 or ALDH1A3.
- 4 H+ + uroporphyrinogen I <-> 4 CO2 + coproporphyrinogen I in the extracellular. Uroporphyrinogen I Carboxy-Lyase (EC 4.1.1.37), encoded by UROD.
- H2O + GM1 -> galactose + GM2 in the extracellular. D-Galactosyl-N-Acetyl-D-Galactosaminyl- (N-Acetylneuraminyl)-D- Galactosyl-D-Glucosylceramide Galactohydrolase (EC 3.2.1.23), encoded by GLB1.
- H2O + GM2 -> N-acetylgalactosamine + GM3 in the extracellular. Hexosaminidase A, Plasma Membrane, encoded by HEXB and GM2A and HEXA.
- H2O + GM3 -> N-acetylneuraminate + Galactosyl Glucosyl Ceramide in the extracellular. Sialidase, Plasma Membrane (Neu3), encoded by NEU3.
- H2O + Galactosyl Glucosyl Ceramide -> galactose + glucosylceramide pool in the extracellular. Beta-Galactosidase, Plasma Membrane, encoded by GLB1.
- glucosylceramide pool + H2O -> glucose + ceramide pool in the extracellular. Beta-Glucosidase, Plasma Membrane (Gba2), encoded by GBA2.
- UDP-galactose + ceramide pool -> H+ + UDP + D-galactosyl-N-acylsphingosine in the extracellular. N-Acylsphingosine Galactosyltransferase (EC 2.4.1.47), no gene assigned.
- PC-LD pool + ceramide pool -> SM pool + 1,2-diacylglycerol-LD-PC pool in the extracellular. Sphingomyelin Synthase 2, encoded by SGMS2.
- GM3 + CMP-N-acetylneuraminate -> CMP + H+ + GD3 in the extracellular. Alpha-N-Acetylneuraminate Alpha-2, 8-Sialyltransferase, encoded by ST8SIA4.
- H2O + GD3 -> N-acetylneuraminate + GM3 in the extracellular. Sialidase, Plasma Membrane (Neu3), encoded by NEU3.
- H+ + malonyl-CoA + eicosanoyl-CoA -> CO2 + CoA + 3-oxodocosanoyl-CoA in the extracellular. MAR02494, encoded by LOXL2.
- H+ + H2O2 + thiocyanate <-> H2O + hypothiocyanite in the extracellular. Dihydrolipoyl Dehydrogenase (EC 1.8.1.4), encoded by LPO.
- H2O + beta-casomorphin <-> isoleucine + beta-casomorphin (1-6) in the extracellular. MAR02639, encoded by ACE2.
- H2O + neocasomorphin <-> isoleucine + neocasomorphin (1-5) in the extracellular. MAR02641 (EC 3.1.6.2), encoded by ACE2.
- 3 H2O2 + 2 Cyanosulfurous Acid Anion -> 6 H+ + 2 H2O + 2 sulfite + 2 Cyanate in the extracellular. Peroxidase (EC 1.11.1.7), encoded by LPO.
- H2O + 2,3-cyclic-UMP <-> H+ + 3-UMP in the extracellular. 2',3'-Cyclic-Nucleotide 3'-Phosphodiesterase (EC 3.1.4.37), encoded by CNP.
- prostaglandin E2 <-> H2O + prostaglandin A2 in the mitochondria. MAR03016, no gene assigned.
- alpha-tocopheryl hydroquinone + ubiquinone <-> alpha-tocopheryl quinone + ubiquinol in the cytosol. MAR03047 (EC 1.14.99.10), no gene assigned.
- H2O + N-acetyl-seryl-aspartyl-lysyl-proline <-> N-acetyl-seryl-aspartate + lysyl-proline in the extracellular. Peptidyl-Dipeptidase A (EC 3.4.15.1), encoded by ACE2 or ACE.
- chloride + H+ + H2O2 <-> H2O + hypochlorite in the extracellular. Peroxidase (EC 1.11.1.7), encoded by LPO.
- H+ + nitrite + hypochlorite <-> H2O + nitryl-chloride in the extracellular. Peroxidase (EC 1.11.1.7), encoded by LPO.
- H2O + gamma-CEHC-glucuronide <-> H+ + glucuronate + gamma-carboxyethyl-hydroxychroman in the extracellular. Beta-Glucuronidase (EC 3.2.1.31), encoded by KL.
- H2O + alpha-CEHC-glucuronide <-> H+ + glucuronate + 3-carboxy-alpha-chromanol in the extracellular. Beta-Glucuronidase (EC 3.2.1.31), encoded by KL.
- ATP + CoA + palmitolate -> AMP + palmitoleoyl-CoA + PPi in the mitochondria. Long-Chain-Fatty-Acid- Coenzyme A Ligase (EC 6.2.1.3), encoded by ACSL4 or ACSL3 or ACSL1 or ACSL6 or ACSL5.
- alkyl-glycerone-3-phosphate + H+ + NADPH -> NADP+ + 1-Alkyl-Sn-Glycerol 3-Phosphate in the cytosol. Alcohol Dehydrogenase (NADP+) (EC 1.1.1.2), encoded by AKR1A1.
- H2O + Trans-2-Cis-8-Tetradecadienoyl Coenzyme A <-> (3S)-3-Hydroxy-Cis-8-Tetradecenoyl Coenzyme A in the mitochondria. Enoyl Coenzyme A Hydratase (EC 4.2.1.17), encoded by HADHA or EHHADH or ECHS1 or HADHB.
- NAD+ + (3S)-3-Hydroxy-Cis-8-Tetradecenoyl Coenzyme A <-> H+ + NADH + 3-Oxo-Cis-8-Tetradecenoyl Coenzyme A in the mitochondria. 3-Hydroxyacyl Coenzyme A Dehydrogenase (EC 1.1.1.35), encoded by HSD17B10 or EHHADH or HSD17B4 or HADH.
- (4Z,7Z,10Z,13Z,16Z,19Z)-docosahexaenoyl-CoA + 3 H+ + NADPH <-> (7Z,10Z,13Z,16Z)-docosatetraenoyl-CoA + NADP+ in the endoplasmic reticulum. MAR03438, encoded by ELOVL1.
- prostaglandin J2 <-> delta-12-prostaglandin J2 in the endoplasmic reticulum. MAR03836, no gene assigned.
- 10,11-dihydro-12-epi-LTB4 + H+ + NADPH + O2 -> 20-OH-10,11-dihydro-LTB4 + H2O + NADP+ in the cytosol. Leukotriene-B4 20-Monooxygenase (EC 1.14.13.30), no gene assigned.
- H+ + NADPH + O2 + 10,11-dihydro-12-epi-LTB4 -> 20-OH-10,11-dihydro-LTB4 + H2O + NADP+ in the endoplasmic reticulum. Leukotriene-B4 20-Monooxygenase (EC 1.14.13.30), encoded by CYP4F22 or CYP4F2 or CYP4F3.
- 20-OH-10,11-dihydro-LTB4 + H+ + NADPH + O2 -> 10,11-dihydro-20-dihydroxy-LTB4 + H2O + NADP+ in the endoplasmic reticulum. MAR01237 (EC 1.14.13.30), encoded by CYP4F11 or CYP4F22 or CYP4F2 or CYP4F8 or CYP4F3.
- 10,11-dihydro-20-dihydroxy-LTB4 + H+ + NADPH + O2 -> 10,11-dihydro-20-trihydroxy-LTB4 + H2O + NADP+ in the endoplasmic reticulum. MAR01239 (EC 1.14.13.30), encoded by CYP4F11 or CYP4F22 or CYP4F2 or CYP4F8 or CYP4F3.
- 10,11-dihydro-12-epi-LTB4 + ATP + CoA <-> 10,11-dihydro-LTB4-CoA + AMP + PPi in the mitochondria. Long-Chain-Fatty-Acid- Coenzyme A Ligase (EC 6.2.1.3), encoded by ACSL4 or ACSL3 or ACSL1 or ACSL6 or ACSL5.
- 10,11-dihydro-LTB4-CoA + O2 -> 5(S),12(R)-dihydroxy-eicosa-2,8-trans-6,14-cis-tetraenoyl-CoA + H2O2 in the mitochondria. MAR01270 (EC 1.3.3.6), encoded by ACOX3 or ACOX1.
- 5(S),12(R)-dihydroxy-eicosa-2,8-trans-6,14-cis-tetraenoyl-CoA + H2O -> 3(S),5(S),12(R)-trihydroxy-eicosa-8-trans-6,14-cis-trienoyl-CoA in the mitochondria. MAR01272 (EC 4.2.1.17), encoded by HADHA and EHHADH and ECHS1.
- 3(S),5(S),12(R)-trihydroxy-eicosa-8-trans-6,14-cis-trienoyl-CoA + NAD+ -> 3-oxo-5(S),12(R)-dihydroxy-eicosa-8-trans-6,14-cis-trienoyl-CoA + H+ + NADH in the mitochondria. MAR01274 (EC 1.1.1.35, 1.1.1.211), encoded by HSD17B10 and HADHA and HADH.
- 3-oxo-5(S),12(R)-dihydroxy-eicosa-8-trans-6,14-cis-trienoyl-CoA + CoA -> 3(S),10(R)-OH-octadeca-6-trans-4,12-cis-trienoyl-CoA + acetyl-CoA in the mitochondria. MAR01276 (EC 2.3.1.16, 1.1.1.211), encoded by HADHA and HADHB and ACAA2.
- 3(S),10(R)-OH-octadeca-6-trans-4,12-cis-trienoyl-CoA + H2O -> 3(S),10(R)-OH-octadeca-6-trans-4,12-cis-trienoate + CoA + H+ in the mitochondria. MAR01278 (EC 3.1.2.2), encoded by ACOT7 or ACOT2 or BAAT or ACOT4 or ACOT1 or ACOT6.
- ATP + CoA + 10,11-dihydro-12-epi-LTB4 <-> 10,11-dihydro-LTB4-CoA + AMP + PPi in the endoplasmic reticulum. Long-Chain-Fatty-Acid- Coenzyme A Ligase (EC 6.2.1.3), encoded by ACSL4 or ACSL3 or SLC27A2 or ACSL1 or ACSL6 or ACSL5.
- 10,11-dihydro-LTB4-CoA + AMP + PPi <-> 10,11-dihydro-LTB4 + ATP + CoA in the endoplasmic reticulum. MAR01265 (EC 6.2.1.3), encoded by ACSL4 or ACSBG1 or ACSL3 or ACSBG2 or SLC27A2 or ACSL1 or ACSL6 or ACSL5.
- 10,11-dihydro-LTB4 + H+ + NADPH + O2 -> 20-OH-10,11-dihydro-LTB4 + H2O + NADP+ in the endoplasmic reticulum. MAR01235 (EC 1.14.13.30), encoded by CYP4F11 or CYP4F22 or CYP4F2 or CYP4F8 or CYP4F3.
- 10,11-dihydro-12-epi-LTB4 + ATP + CoA <-> 10,11-dihydro-LTB4-CoA + AMP + PPi in the peroxisome. Long-Chain-Fatty-Acid- Coenzyme A Ligase (EC 6.2.1.3), encoded by ACSL4 or ACSL3 or SLC27A2 or ACSL1 or ACSL6 or ACSL5.
- 10,11-dihydro-LTB4-CoA + O2 -> 5(S),12(R)-dihydroxy-eicosa-2,8-trans-6,14-cis-tetraenoyl-CoA + H2O2 in the peroxisome. MAR01271 (EC 1.3.3.6), encoded by ACOX3 or ACOX1.
- 5(S),12(R)-dihydroxy-eicosa-2,8-trans-6,14-cis-tetraenoyl-CoA + H2O -> 3(S),5(S),12(R)-trihydroxy-eicosa-8-trans-6,14-cis-trienoyl-CoA in the peroxisome. MAR01273 (EC 4.2.1.17), encoded by HADHA and EHHADH and ECI1 and ECI2.
- 3(S),5(S),12(R)-trihydroxy-eicosa-8-trans-6,14-cis-trienoyl-CoA + NAD+ -> 3-oxo-5(S),12(R)-dihydroxy-eicosa-8-trans-6,14-cis-trienoyl-CoA + H+ + NADH in the peroxisome. MAR01275 (EC 1.1.1.35, 1.1.1.211), encoded by ACAA1 and EHHADH and HSD17B4.
- 3-oxo-5(S),12(R)-dihydroxy-eicosa-8-trans-6,14-cis-trienoyl-CoA + CoA -> 3(S),10(R)-OH-octadeca-6-trans-4,12-cis-trienoyl-CoA + acetyl-CoA in the peroxisome. MAR01277 (EC 2.3.1.16), encoded by ACAA1 and MYO5B.
- 3(S),10(R)-OH-octadeca-6-trans-4,12-cis-trienoyl-CoA + H2O -> 3(S),10(R)-OH-octadeca-6-trans-4,12-cis-trienoate + CoA + H+ in the peroxisome. MAR01279 (EC 3.1.2.2), encoded by ACOT7 or ACOT2 or BAAT or ACOT4 or ACOT1 or ACOT6.
- NADP+ + 5(S)-HETE <-> H+ + NADPH + 5-oxo-ETE in the peroxisome. Carbonyl Reductase (NADPH) (EC 1.1.1.184), encoded by DHRS4.
- O2 + 2 5-oxo-ETE -> 2 5-oxo-12-HETE in the peroxisome. Arachidonate 12-Lipoxygenase (EC 1.13.11.31), no gene assigned.
- leukotriene B4 + NADP+ <-> H+ + NADPH + 5-oxo-12-HETE in the peroxisome. Carbonyl Reductase (NADPH) (EC 1.1.1.184), encoded by DHRS4.
- O2 + 2 5(S)-HETE -> 2 leukotriene B4 in the peroxisome. Arachidonate 12-Lipoxygenase (EC 1.13.11.31), no gene assigned.
- leukotriene B4 + NADP+ -> 12-keto-LTB4 + H+ + NADPH in the peroxisome. MAR01105 (EC 1.1.1.184), encoded by DHRS4 or CBR1 or CBR3.
- 12-keto-LTB4 + H+ + NADH -> 10,11-dihydro-12-oxo-LTB4 + NAD+ in the peroxisome. MAR01230 (EC 1.3.1.-), encoded by PTGR1 or HSD17B12 or TECRL.
- leukotriene B4 + NAD+ -> 12-keto-LTB4 + H+ + NADH in the peroxisome. MAR01106 (EC 1.1.1.184), encoded by DHRS4 or CBR1 or CBR3.
- ATP + CoA + Adipic Acid -> AMP + PPi + Adipoyl Coenzyme A in the cytosol. Activation of Adipic Acid for Formation of Adipoyl Carnitine, no gene assigned.
- ATP + CoA + Dodecanedioic Acid -> AMP + PPi + Dodecanedioyl Coenzyme A in the cytosol. Activation of Dodecanedioic Acid, no gene assigned.
- CoA + H2O + NAD+ + O2 + Hexadecanedioyl Coenzyme A -> acetyl-CoA + H+ + H2O2 + NADH + Tetradecanedioyl Coenzyme A in the peroxisome. Fatty Acid Beta Oxidation (C16Dc->C14Dc), Peroxisomal, encoded by ACAA1 and EHHADH and HSD17B4 and ACOX1.
- CoA + H2O + NAD+ + O2 + Tetradecanedioyl Coenzyme A -> acetyl-CoA + H+ + H2O2 + NADH + Dodecanedioyl Coenzyme A in the peroxisome. Fatty Acid Beta Oxidation (C14Dc->C12Dc), Peroxisomal, encoded by ACAA1 and EHHADH and HSD17B4 and ACOX1.
- H2O + Dodecanedioyl Coenzyme A -> CoA + H+ + Dodecanedioic Acid in the peroxisome. Thioesterification of Dodecanedioyl Coenzyme A for Release into Cytosol, encoded by ACOT8.
- CoA + H2O + NAD+ + O2 + Dodecanedioyl Coenzyme A -> acetyl-CoA + H+ + H2O2 + NADH + Sebacoyl Coenzyme A in the peroxisome. Fatty Acid Beta Oxidation (C12Dc->C10Dc), Peroxisomal, encoded by ACAA1 and EHHADH and HSD17B4 and ACOX1.
- CoA + H2O + NAD+ + O2 + Sebacoyl Coenzyme A -> acetyl-CoA + H+ + H2O2 + NADH + Suberyl Coenzyme A in the peroxisome. Fatty Acid Beta Oxidation (C10Dc->C8Dc), encoded by ACAA1 and EHHADH and HSD17B4 and ACOX1.
- CoA + H2O + NAD+ + O2 + Suberyl Coenzyme A -> acetyl-CoA + H+ + H2O2 + NADH + Adipoyl Coenzyme A in the peroxisome. Fatty Acid Beta Oxidation (C8Dc->C6Dc), Peroxisomal, encoded by ACAA1 and EHHADH and HSD17B4 and ACOX1.
- H2O + Adipoyl Coenzyme A -> CoA + H+ + Adipic Acid in the peroxisome. Thioesterification of Adipoyl Coenzyme A for Release into Cytosol, encoded by ACOT8.
- CoA + H2O + NAD+ + O2 + Adipoyl Coenzyme A -> acetyl-CoA + H+ + H2O2 + NADH + succinyl-CoA in the peroxisome. Fatty Acid Beta Oxidation (C6Dc->C4Dc), Peroxisomal, encoded by ACAA1 and EHHADH and HSD17B4 and ACOX1.
- H2O + succinyl-CoA -> CoA + H+ + succinate in the peroxisome. Thioesterification of Succinyl Coenzyme A for Release into Cytosol, encoded by ACOT8 or ACOT4.
- H2O + O2 + Adipoyl Coenzyme A -> H2O2 + 3-Hydroxy-Adipoyl Coenzyme A in the peroxisome. Formation of 3-Hydroxy-Adipoyl Coa (EC 1.3.3.6, 4.2.1.17), encoded by (EHHADH and ACOX1) or (ECH1 and ACOX1).
- H2O + 3-Hydroxy-Adipoyl Coenzyme A -> CoA + H+ + 3-Hydroxy-Adipate in the peroxisome. Formation of 3-Hydroxy-Adipate, no gene assigned.
- H2O + Suberyl Coenzyme A -> CoA + H+ + Suberic Acid in the peroxisome. Thioesterification of Suberyl Coenzyme A for Release into Cytosol, encoded by ACOT8.
- H2O + O2 + Suberyl Coenzyme A -> H2O2 + 3-Hydoxy-Suberyl Coenzyme A in the peroxisome. Formation of 3-Hydoxy-Suberyl Coa (EC 1.3.3.6, 4.2.1.17), encoded by (EHHADH and ACOX1) or (ECH1 and ACOX1).
- H2O + 3-Hydoxy-Suberyl Coenzyme A -> CoA + H+ + 3-Hydoxy-Suberic Acid in the peroxisome. Formation of 3-Hydoxy-Suberic Acid, no gene assigned.
- H2O + Sebacoyl Coenzyme A -> CoA + H+ + Sebacicacid in the peroxisome. Thioesterification of Sebacoylcoa for Release into Cytosol, encoded by ACOT8.
- H2O + O2 + Sebacoyl Coenzyme A -> H2O2 + 3-Hydroxy-Sebacoyl Coenzyme A in the peroxisome. Formation of 3-Hydroxy-Sebacoyl Coa (EC 1.3.3.6, 4.2.1.17), encoded by (EHHADH and ACOX1) or (ECH1 and ACOX1).
- H2O + 3-Hydroxy-Sebacoyl Coenzyme A -> CoA + H+ + 3-Hydroxy-Sebacic Acid in the peroxisome. Formation of 3-Hydroxy-Sebacic Acid, no gene assigned.
- ATP + CoA + Hexadecanediocacid -> AMP + PPi + Hexadecanedioyl Coenzyme A in the endoplasmic reticulum. Fatty Acid Activation (C16Dc), Endoplasmatic Reticulum, encoded by ACSL5.
- (4Z,7Z,10Z,13Z,16Z)-docosapentaenoyl-CoA + FAD -> FADH2 + 2,4,7,10,13,16-Docosahexenoyl Coenzyme A in the mitochondria. Fatty Acid Beta Oxidation (C22:5->C22:6), Mitochondrial, encoded by ACADVL.
- H+ + NADPH + 2,4,7,10,13,16-Docosahexenoyl Coenzyme A -> NADP+ + 3,7,10,13,16-Docosapentenoyl Coenzyme A in the mitochondria. Fatty Acid Beta Oxidation (C22:6->C22:5), Mitochondrial, encoded by DECR1.
- 3,7,10,13,16-Docosapentenoyl Coenzyme A -> 2,7,10,13,16-Docosapentenoyl Coenzyme A in the mitochondria. Isomerization (C22:5), Mitochondrial, encoded by ECI1.
- CoA + H2O + NAD+ + 2,7,10,13,16-Docosapentenoyl Coenzyme A -> acetyl-CoA + H+ + NADH + 5,8,11,14-Eicosatetraenoyl Coenzyme A in the mitochondria. Fatty Acid Beta Oxidation (C22:5->C20:4), Mitochondrial, encoded by HADHA and HADHB.
- CoA + FAD + H2O + NAD+ + 5,8,11,14-Eicosatetraenoyl Coenzyme A -> acetyl-CoA + FADH2 + H+ + NADH + 3,6,9,12-Octadecatetraenoyl Coenzyme A in the mitochondria. Fatty Acid Beta Oxidation (C20:4->C18:4), Mitochondrial, encoded by ACADVL and HADHA and HADHB.
- 3,6,9,12-Octadecatetraenoyl Coenzyme A -> 2,6,9,12-Octadecatetraenoyl Coenzyme A in the mitochondria. Isomerization of (C18:4), Mitochondrial, encoded by ECI1.
- CoA + H2O + NAD+ + 2,6,9,12-Octadecatetraenoyl Coenzyme A -> acetyl-CoA + H+ + NADH + 4,7,10-Hexadecatrienoyl Coenzyme A in the mitochondria. Fatty Acid Beta Oxidation (C18:4->C16:3), Mitochondrial, encoded by HADHA and HADHB.
- (4Z,7Z,10Z,13Z,16Z,19Z)-docosahexaenoyl-CoA + FAD -> FADH2 + 2,4,7,10,13,16,19-Docosaheptenoyl Coenzyme A in the mitochondria. Fatty Acid Beta Oxidation (C22:6->C22:7), Mitochondrial, encoded by ACADVL.
- H+ + NADPH + 2,4,7,10,13,16,19-Docosaheptenoyl Coenzyme A -> NADP+ + 3,7,10,13,16,19-Docosahexenoyl Coenzyme A in the mitochondria. Fatty Acid Beta Oxidation (C22:7->C22:6), Mitochondrial, encoded by DECR1.
- 3,7,10,13,16,19-Docosahexenoyl Coenzyme A -> 2,7,10,13,16,19-Docosahexenoyl Coenzyme A in the mitochondria. Isomerization (C22:6), Mitochondrial, encoded by ECI1.
- CoA + H2O + NAD+ + 2,7,10,13,16,19-Docosahexenoyl Coenzyme A -> acetyl-CoA + H+ + NADH + 5,8,11,14,17-Eicosapentenoyl Coenzyme A in the mitochondria. Fatty Acid Beta Oxidation (C22:6->C20:5), Mitochondrial, encoded by ACADVL and HADHA and HADHB.
- CoA + FAD + H2O + NAD+ + 5,8,11,14,17-Eicosapentenoyl Coenzyme A -> acetyl-CoA + FADH2 + H+ + NADH + 3,6,9,12,15-Octadecapentenoyl Coenzyme A in the mitochondria. Fatty Acid Beta Oxidation (C20:5->C18:5), Mitochondrial, encoded by ACADVL and HADHA and HADHB.
- 3,6,9,12,15-Octadecapentenoyl Coenzyme A -> 2,6,9,12,15-Octadecapentenoyl Coenzyme A in the mitochondria. Isomerization (C18:5), Mitochondrial, encoded by ECI1.
- CoA + H2O + NAD+ + 2,6,9,12,15-Octadecapentenoyl Coenzyme A -> acetyl-CoA + H+ + NADH + 4,7,10,13-Hexadecatetraenoyl Coenzyme A in the mitochondria. Fatty Acid Beta Oxidation (C18:5->C16:4), Mitochondrial, encoded by ACADVL and HADHA and HADHB.
- H2O + 5,8,11,14,17-Eicosapentenoyl Coenzyme A -> CoA + H+ + 5,8,11,14,17-Eicosapentenoic Acid in the mitochondria. Hydrolysis of 5, 8, 11, 14, 17-Eicosapentenoylcoa to 5, 8, 11, 14, 17-Eicosapentenoic Acid (EC 3.1.2.2), encoded by ACOT7 or ACOT8 or ACOT13 or ACOT2.
- H+ + NADPH + O2 + decanoic acid -> H2O + NADP+ + W-Hydroxydecanoicacid in the endoplasmic reticulum. Fatty Acid Omega Oxidation (Mc10->W-Ohmc10), Endoplasmatic Reticulum, encoded by CYP4F2 and CYP4F3.
- H2O + 2 NAD+ + W-Hydroxydocosanoicacid -> 2 H+ + 2 NADH + Docosanedioicacid in the cytosol. Fatty Acid Omega Oxidation (W-Ohc22->C22Dc), encoded by ALDH3A2 and ADH5.
- H2O + 2 NAD+ + W-Hydroxydecanoicacid -> 3 H+ + 2 NADH + Sebacicacid in the cytosol. Fatty Acid Omega Oxidation (W-Ohmc10->Dc10), encoded by ALDH3A2 and ADH5.
- ATP + CoA + Sebacicacid -> AMP + PPi + Sebacoyl Coenzyme A in the cytosol. Activation of Sebacic Acidd, no gene assigned.
- (6Z,9Z)-octadecadienoyl-CoA + CoA + FAD + H2O + NAD+ -> acetyl-CoA + FADH2 + H+ + NADH + Trans7,10-Hexadecadienoyl Coenzyme A in the mitochondria. Fatty Acid Beta Oxidation Trans (C18:2->C16:2), Mitochondrial, encoded by ACADVL and HADHA and HADHB.